Model Exported from COBRA Toolbox (emilpaulitz/PCM): MetaCyc:sucrose biosynthesis II
Organism: an organism or community that the file does not name
10 reactions and 3 genes.

1. Phosphoglucomutase (PGM_h), EC 5.4.2.2
   beta-D-glucose 6-phosphate + 0.0395638 prot_G01274 => Glucose 1-phosphate  (chloroplast)
   Genes: ATTul_0_5G50380

2. Phosphoglucomutase (reversible) (PGM_h_REV), EC 5.4.2.2
   Glucose 1-phosphate + 0.11664 prot_G01274 => beta-D-glucose 6-phosphate  (chloroplast)
   Genes: ATTul_0_5G50380

3. alpha-D-glucose 1,6-phosphomutase (R08639), EC 5.4.2.2
   2 H+, proton + Glucose 1-phosphate + 0.11664 prot_G01274 => D-Glucose 6-phosphate  (chloroplast)
   Genes: ATTul_0_5G50380

4. alpha-D-glucose 1,6-phosphomutase (reversible) (R08639_REV), EC 5.4.2.2
   D-Glucose 6-phosphate + 0.0395638 prot_G01274 => 2 H+, proton + Glucose 1-phosphate  (chloroplast)
   Genes: ATTul_0_5G50380

5. UDPG pyrophosphorylase (UGPase_h), EC 2.7.7.9
   Uridine triphosphate + H+, proton + Glucose 1-phosphate + 0.0365105 prot_G00810 => Diphosphate, Pyrophosphate + UDP-Glucose  (chloroplast)
   Genes: ATTul_0_3G50920

6. UDPG pyrophosphorylase (reversible) (UGPase_h_REV), EC 2.7.7.9
   Diphosphate, Pyrophosphate + UDP-Glucose + 0.0365105 prot_G00810 => Uridine triphosphate + H+, proton + Glucose 1-phosphate  (chloroplast)
   Genes: ATTul_0_3G50920

7. UDP-glucose:D-fructose-6-phosphate 2-alpha-D-glucosyltransferase (R00766), EC 2.4.1.14
   UDP-Glucose + D-Fructose 6-phosphate + 0.447474 prot_standard => Uridine diphosphate + H+, proton + Sucrose 6'-phosphate  (chloroplast)
   Note: Evidence and GPR from Uniprot or BRENDA

8. sucrose-6F-phosphate phosphohydrolase (R00805), EC 3.1.3.24
   H2O, water + Sucrose 6'-phosphate + 0.447474 prot_standard => Orthophosphate + 2 H+, proton + Sucrose  (chloroplast)
   Note: Evidence and GPR from Uniprot or BRENDA

9. alpha-D-Glucose 6-phosphate ketol-isomerase (R02740), EC 5.3.1.9
   alpha-D-Glucose 6-phosphate + 0.00466817 prot_G01107 => D-Fructose 6-phosphate  (chloroplast)
   Genes: ATTul_0_4G31990

10. alpha-D-Glucose 6-phosphate ketol-isomerase (reversible) (R02740_REV), EC 5.3.1.9
   D-Fructose 6-phosphate + 0.0239154 prot_G01107 => alpha-D-Glucose 6-phosphate  (chloroplast)
   Genes: ATTul_0_4G31990